crotonyl-CoA/ethylmalonyl-CoA/hydroxybutyryl-CoA cycle (engineered) in an organism or community that the file does not name
Subsystem of filtered-Reactions.tbl (DriesClose/Validation-PaRMMoSaHN), a genome-scale metabolic model of an organism or community that the file does not name. It holds 5 reactions and 1 gene.

reaction | equation | compartment | EC | gene rule | PMID
acyl-CoA oxidase (octadecanoyl-CoA), peroxisomal | H+ + O2 + strcoa → H2O2 + (2E)-Octadecenoyl-CoA | cytosol | 1.3.3.6 | KMAKEL_15255 | -
acyl-CoA oxidase (hexadecanoyl-CoA), peroxisomal | O2 + Palmitoyl-CoA → H2O2 + (2E)-Hexadecenoyl-CoA | cytosol | 1.3.3.6 | KMAKEL_15255 | -
acyl-CoA oxidase | O2 + Myristoyl-CoA → H2O2 + (2E)-Tetradecenoyl-CoA | cytosol | 1.3.3.6 | KMAKEL_15255 | -
acyl-CoA oxidase (dodecanoyl-CoA), peroxisomal | O2 + Lauroyl-CoA → H2O2 + (2E)-Dodecenoyl-CoA | cytosol | 1.3.3.6 | KMAKEL_15255 | -
acyl-CoA oxidase (decanoyl-CoA), peroxisomal | O2 + Decanoyl-CoA → H2O2 + (2E)-Decenoyl-CoA | cytosol | 1.3.3.6 | KMAKEL_15255 | -